1196171.3 (emmamglass/PATHGENN): Nicotinate and nicotinamide metabolism
Organism: Listeria monocytogenes serotype 4b str. 02-1103
17 reactions and 22 genes.
The model file names no subsystems; reactions are grouped by the subsystem or pathway that their identifiers have in BiGG, VMH, KEGG or MetaCyc, so a group may be only a fragment of its pathway.
The model names genes by KEGG entries, such as acra:BSY15_422. These are probably homologs, not this organism's own genes.

- H2O + NAD → AMP + 2 H+ + Nicotinamide ribonucleotide in the cytosol. NAD diphosphatase (EC 3.6.1.22, 3.6.1.9), encoded by acra:BSY15_422.
- Nicotinamide ribonucleotide + ATP ⇌ NAD + PPi in the cytosol. Atp:Nicotinamide-Nucleotide Adenylyltransferase, Nucleus (EC 2.7.7.1, 2.7.7.18), encoded by smf:Smon_0517 or lmf:LMOf2365_1507 or mul:MUL_3692 or lbw:C3V36_10360.
- ATP + N-Ribosylnicotinamide ⇌ ADP + H+ + Nicotinamide ribonucleotide in the cytosol. ATP:N-ribosylnicotinamide 5'-phosphotransferase (EC 2.7.1.22), encoded by smf:Smon_0517.
- H2O + Nicotinamide ribonucleotide ⇌ Phosphate + N-Ribosylnicotinamide in the cytosol. Nicotinamide ribonucleotide phosphohydrolase (EC 3.1.3.5), encoded by pdh:B9T62_01610 or bck:BCO26_2186 or lmf:LMOf2365_0148.
- N-Ribosylnicotinamide + Phosphate ⇌ Nicotinamide + H+ + Ribose 1-phosphate in the cytosol. N-Ribosylnicotinamide:orthophosphate ribosyltransferase (EC 2.4.2.1), encoded by lmo:lmo1856 or lmf:LMOf2365_1983.
- H2O + Nicotinamide ⇌ NH3 + Niacin in the cytosol. Nicotinamidase (EC 3.5.1.19, 3.5.1.4), encoded by lmf:LMOf2365_2544.
- Nicotinate D-ribonucleoside + Phosphate ⇌ Niacin + H+ + Ribose 1-phosphate in the cytosol. Nicotinate D-ribonucleoside:orthophosphate ribosyltransferase (EC 2.4.2.1), encoded by lmo:lmo1856 or lmf:LMOf2365_1983.
- PPi + Nicotinate ribonucleotide ⇌ PRPP + Niacin in the cytosol. Nicotinate Phosphoribosyltransferase (EC 2.4.2.11), encoded by aaxa:NCTC10138_01451 or lmf:LMOf2365_1106.
- H2O + Nicotinamide ribonucleotide ⇌ NH3 + Nicotinate ribonucleotide in the cytosol. Nicotinamide-D-ribonucleotide amidohydrolase (EC 3.5.1.42), encoded by lmf:LMOf2365_1416.
- Nicotinate ribonucleotide + ATP → PPi + Deamido-NAD in the cytosol. Atp:Nicotinamide-Nucleotide Adenylyltransferase, Nucleus (EC 2.7.7.1, 2.7.7.18), encoded by smf:Smon_0517 or lmf:LMOf2365_1507 or mul:MUL_3692 or lbw:C3V36_10360.
- Deamido-NAD + ATP + NH3 → NAD + PPi + AMP + 2 H+ in the cytosol. Nad(+) Synthetase (EC 6.3.1.5, 6.3.5.1), encoded by ble:BleG1_2142 or lmn:LM5578_1176.
- H2O + Deamido-NAD ⇌ AMP + 2 H+ + Nicotinate ribonucleotide in the cytosol. Deamino-NAD+ nucleotidohydrolase (EC 3.6.1.22, 3.6.1.9), encoded by acra:BSY15_422.
- H2O + Nicotinate ribonucleotide → Phosphate + Nicotinate D-ribonucleoside in the cytosol. Nicotinate D-ribonucleotide phosphohydrolase (EC 3.1.3.5), encoded by pdh:B9T62_01610 or bck:BCO26_2186 or lmf:LMOf2365_0148.
- 2,5-Dihydroxypyridine + O2 → N-Formyl maleamic acid + H+ in the cytosol. 2,5-Dihydroxypyridine:Oxygen 5,6-Oxidoreductase (EC 1.13.11.9), encoded by has:Halsa_0295.
- ATP + NAD ⇌ NADP + ADP + H+ in the cytosol. Rxnbwi-19.X (EC 2.7.1.23), encoded by lmo:lmo1586 or lmf:LMOf2365_0988.
- O2 + L-Aspartate → H2O2 + Iminoaspartate in the cytosol. L-Aspartate Oxidase (EC 1.4.3.16), encoded by lmf:LMOf2365_2048.
- Iminoaspartate + Glycerone-phosphate → Quinolinate + 2 H2O + Phosphate + H+ in the cytosol. Quinolinate Synthase (EC 2.5.1.72), encoded by saga:M5M_19155 or lmf:LMOf2365_2050.

Genes: lmo:lmo1856, lmf:LMOf2365_1983, ble:BleG1_2142, lmn:LM5578_1176, saga:M5M_19155, lmf:LMOf2365_2050, lmf:LMOf2365_2544, smf:Smon_0517, lmf:LMOf2365_1507, mul:MUL_3692, lbw:C3V36_10360, acra:BSY15_422, has:Halsa_0295, pdh:B9T62_01610, bck:BCO26_2186, lmf:LMOf2365_0148, aaxa:NCTC10138_01451, lmf:LMOf2365_1106, lmo:lmo1586, lmf:LMOf2365_0988, lmf:LMOf2365_2048, lmf:LMOf2365_1416